One subsystem of Roseibacterium-elongatum (paromita98/RECONSTRUCTION-OF-GENOME-SCALE-METABOLIC-MODEL), a genome-scale metabolic model of Roseicyclus elongatus: 6 reactions and 3 genes.

1. 4-Coumarate:CoA ligase (AMP-forming), EC 6.2.1.12
   ATP + CoA + 4-Coumarate -> PPi + H+ + AMP + 4-Coumaroyl-CoA  (cytosol)

2. Caffeate:CoA ligase (AMP-forming), EC 6.2.1.12
   ATP + CoA + Caffeate -> PPi + H+ + AMP + Caffeoyl-CoA  (cytosol)

3. Ferulate:CoA ligase (AMP-forming), EC 6.2.1.34
   ATP + CoA + Ferulate -> PPi + H+ + AMP + Feruloyl-CoA  (cytosol)
   Genes: NZ_CP004372_1_176562_175000 or NZ_CP004372_1_564909_566279 or NZ_CP004372_1_686528_685026

4. Sinapate:CoA ligase (AMP-forming), EC 6.2.1.12
   ATP + CoA + Sinapate -> PPi + H+ + AMP + Sinapoyl-CoA  (cytosol)

5. trans-Cinnamate:CoA ligase (AMP-forming), EC 6.2.1.12
   ATP + CoA + (E)-Cinnamate -> PPi + H+ + AMP + Cinnamoyl-CoA  (cytosol)

6. 4-coumarate:CoA ligase (AMP-forming), EC 6.2.1.12
   ATP + CoA + 5-Hydroxyferulate -> PPi + AMP + 5-Hydroxyferuloyl-CoA  (cytosol)

Subsystem: chlorogenic acid biosynthesis I